SRR9274694.asm1 (Gibbons-Lab/2021_microbiome_course_data): Alternate Carbon and Nitrogen source, D Amino acids Metabolism
Organism: an organism or community that the file does not name
3 reactions.
The model file names no subsystems; reactions are grouped by the subsystem or pathway that their identifiers have in BiGG, VMH, KEGG or MetaCyc, so a group may be only a fragment of its pathway.

1. Delta1 piperideine 2 carboxylate reductase
   1-Pyrroline-2-carboxylate + 2 H+ + Nicotinamide adenine dinucleotide phosphate - reduced -> Nicotinamide adenine dinucleotide phosphate + L-Proline  (cytosol)

2. D Amino acid dehydrogenase  D met
   Flavin adenine dinucleotide oxidized + H2O + D-Methionine -> 2-keto-4-methylthiobutyrate + Flavin adenine dinucleotide reduced + Ammonium  (cytosol)

3. D Amino acid dehydrogenase  orn D
   Flavin adenine dinucleotide oxidized + H2O + D-Ornithine -> 5-Amino-2-oxopentanoate + Flavin adenine dinucleotide reduced + Ammonium  (cytosol)